A KEGG organism pathway
Organism: Methylacidimicrobium sp. B4
The steps and any description are KEGG's general ones. This genome's genes are matched to them by orthology.
Only part of this genome's gene assignments is listed here.

[Reactions]
* dTMP => dTDP. ATP + dTMP <=> ADP + dTDP (R02094, EC 2.7.4.9). Catalysed by dTMP kinase: tmk (MacB4_02530).
* dUMP => dUDP. ATP + dUMP <=> ADP + dUDP (R02098, EC 2.7.4.9). Catalysed by dTMP kinase: tmk.
* dTTP => dTMP. dTTP + H2O <=> dTMP + Diphosphate (R11323, EC 3.6.1.9). Catalysed by nucleoside triphosphate diphosphatase: mazG (MacB4_02885).
* UTP => UMP. UTP + H2O <=> UMP + Diphosphate (R00662, EC 3.6.1.9). Catalysed by nucleoside triphosphate diphosphatase: mazG.
* CTP => CMP. CTP + H2O <=> CMP + Diphosphate (R00515, EC 3.6.1.9). Catalysed by nucleoside triphosphate diphosphatase: mazG.

Name of this pathway: Pyrimidine metabolism - Methylacidimicrobium sp. B4
KEGG pathway mehb00240
Class: Metabolism > Nucleotide metabolism
